arachidonate metabolites biosynthesis in Nostoc punctiforme
Subsystem of Nostoc-punctiforme (paromita98/RECONSTRUCTION-OF-GENOME-SCALE-METABOLIC-MODEL), a genome-scale metabolic model of Nostoc punctiforme. It holds 13 reactions and 6 genes.

reaction | equation | compartment | EC | gene rule | PMID
rxn00053_c0: Prostaglandin H2:oxygen oxidoreductase | O2 + 2 Prostaglandin H2 → 2 PGG2 | cytosol | 1.14.99.1 | NC_010628_1_6760011_6758392 | -
rxn01163_c0: Arachidonate:oxygen oxidoreductase | 2 O2 + Arachidonate ⇌ PGG2 | cytosol | 1.14.99.1 | NC_010628_1_6760011_6758392 | -
rxn01164_c0: Arachidonate:oxygen 15-oxidoreductase | O2 + Arachidonate → 15(S)-HPETE | cytosol | 1.13.11.33 | NC_010628_1_8104099_8105916 | -
rxn01166_c0: Arachidonate:oxygen 5-oxidoreductase | O2 + Arachidonate → 5(S)-HPETE | cytosol | 1.13.11.34 | NC_010628_1_664125_662707 or NC_010628_1_8104099_8105916 | -
rxn02193_c0: arachidonate:oxygen 5-oxidoreductase | 5(S)-HPETE → H2O + LTA4 | cytosol | 1.13.11.34 | NC_010628_1_664125_662707 or NC_010628_1_8104099_8105916 | -
rxn01167_c0: arachidonate:oxygen 12-oxidoreductase | O2 + Arachidonate → 12(S)-HPETE | cytosol | 1.13.11.31 | - | -
rxn02590_c0: Linoleate:oxygen 13-oxidoreductase | O2 + Linoleate → 13(S)-HPODE | cytosol | 1.13.11.12 | NC_010628_1_8104099_8105916 | -
rxn02727_c0: leukotriene-C4 hydrolase | H2O + Leukotriene C4 ⇌ L-Glutamate + LTD4 | cytosol | 2.3.2.2 | NC_010628_1_3293221_3294924 | -
rxn03112_c0: (15S)-15-Hydroxy-5,8,11-cis-13-trans-icosatetraenoate:NAD+ 15-oxidoreductase | NAD + 15(S)-HETE ⇌ H+ + NADH + 15-OxoETE | cytosol | 1.1.1.232 | NC_010628_1_4088098_4086914 | -
rxn03113_c0: (15S)-15-Hydroxy-5,8,11-cis-13-trans-icosatetraenoate:NADP+ 15-oxidoreductase | NADP + 15(S)-HETE ⇌ H+ + NADPH + 15-OxoETE | cytosol | 1.1.1.232 | NC_010628_1_4088098_4086914 | -
rxn03133_c0: (5Z)-(15S)-11alpha-hydroxy-9,15-dioxoprostanoate:NAD+ delta13-oxidoreductase | H+ + NADH + (5Z,13E)-11alpha-Hydroxy-9,15-dioxoprost-13-enoate → NAD + (5Z)-(15S)-11alpha-Hydroxy-9,15-dioxoprostanoate | cytosol | 1.3.1.48 | NC_010631_1_264191_263181 | -
rxn03134_c0: (5Z)-(15S)-11alpha-hydroxy-9,15-dioxoprostanoate:NADP+ delta13-oxidoreductase | H+ + NADPH + (5Z,13E)-11alpha-Hydroxy-9,15-dioxoprost-13-enoate → NADP + (5Z)-(15S)-11alpha-Hydroxy-9,15-dioxoprostanoate | cytosol | 1.3.1.48 | NC_010631_1_264191_263181 | -
rxn12169_c0: Arachidonate 5-lipoxygenase | O2 + Arachidonate → H2O + LTA4 | cytosol | 1.13.11.34 | NC_010628_1_664125_662707 or NC_010628_1_8104099_8105916 | -